One subsystem of Rectum.out.p_ctg.gfa.seq.fa.len.linear.fa.bin.1271 (ParkinsonLab/ChickenGIT_modeling), a genome-scale metabolic model of an organism or community that the file does not name: 3 reactions and 2 genes.

1. Deoxyguanosine:orthophosphate ribosyltransferase, EC 2.4.2.2, 2.4.2.4
   Phosphate + Deoxyguanosine ⇌ deoxyribose-1-phosphate + Guanine  (cytosol)
   Genes: sequence_2_131871_130672 or sequence_2_133191_131992
   KEGG R01969; MetaNetX MNXR103346

2. deoxyuridine:orthophosphate 2-deoxy-D-ribosyltransferase, EC 2.4.2.2, 2.4.2.4
   Phosphate + Deoxyuridine ⇌ Uracil + deoxyribose-1-phosphate  (cytosol)
   Genes: sequence_2_131871_130672 or sequence_2_133191_131992
   KEGG R02484; MetaNetX MNXR97818

3. Deoxyinosine:orthophosphate ribosyltransferase, EC 2.4.2.2, 2.4.2.4
   Phosphate + Deoxyinosine ⇌ deoxyribose-1-phosphate + HYXN  (cytosol)
   Genes: sequence_2_131871_130672 or sequence_2_133191_131992
   KEGG R02748; MetaNetX MNXR103348

Genes: sequence_2_131871_130672, sequence_2_133191_131992

Subsystem: guanosine nucleotides degradation III